Cyanoamino acid metabolism in Bacillus tusciae (strain DSM 2912 / NBRC 15312 / T2)
Subsystem of Path2Models BMID000000140889, a genome-scale metabolic model of Bacillus tusciae (strain DSM 2912 / NBRC 15312 / T2). It holds 5 reactions and 7 genes.
The model assigns no subsystems; reactions are grouped by the KEGG pathway of their KEGG reaction, so a group may be only a fragment of its pathway. Arrows are two-way because the pipeline did not curate directions.

1. 5,10-Methylenetetrahydrofolate:glycine hydroxymethyltransferase, EC 2.1.2.1
   (6R)-5,10-methylenetetrahydrofolate + H2O + glycine <=> L-serine + (6S)-5,6,7,8-tetrahydrofolate  (intracellular)
   Genes: Btus_3244 or Btus_0709 or Btus_2221
   KEGG R00945

2. (5-Glutamyl)-peptide:amino-acid 5-glutamyltransferase, EC 2.3.2.2
   H2O + gamma-Glutamyl-beta-cyanoalanine <=> H(+) + 3-cyano-L-alaninate + L-glutamate  (intracellular)
   Genes: Btus_1627
   KEGG R03970

3. gamma-Glutamyl-beta-aminopropiononitrile amidohydrolase, EC 2.3.2.2
   H2O + gamma-glutamyl-beta-aminopropiononitrile <=> β-aminopropionitrile + L-glutamate  (intracellular)
   Genes: Btus_1627
   KEGG R03971

4. L-Asparagine amidohydrolase, EC 3.5.1.1, 3.5.1.38, 3.5.5.4
   NH4(+) + L-aspartate(1-) <=> L-asparagine zwitterion + H2O  (intracellular)
   Genes: Btus_0897 or Btus_0290 or Btus_0702
   KEGG R00485

5. L-aspartate:ammonia ligase (AMP-forming), EC 6.3.1.1, 6.3.5.4
   H(+) + diphosphate(3-) + AMP + L-asparagine zwitterion <=> NH4(+) + ATP + L-aspartate(1-)  (intracellular)
   Genes: Btus_0290 or Btus_0702 or Btus_0897
   KEGG R00483